One subsystem of PSTv1 (gregmedlock/psy_recon), a genome-scale metabolic model of an organism or community that the file does not name: 12 reactions and 10 genes.
The model file names no subsystems; reactions are grouped by the subsystem or pathway that their identifiers have in BiGG, VMH, KEGG or MetaCyc, so a group may be only a fragment of its pathway.

- H+ + L-Histidine <-> Histamine + CO2 in the cytosol. L-histidine carboxy-lyase (histamine-forming) (EC 4.1.1.22, 4.1.1.28), encoded by unknown gene.
- L-Histidine -> Urocanate + NH3 in the cytosol. L-histidine ammonia-lyase (urocanate-forming) (EC 4.3.1.3), encoded by PSPTO_5274.
- H+ + 4-Imidazolone-5-propanoate <-> H2O + Urocanate in the cytosol. 4,5-Dihydro-4-oxo-5-imidazolepropanoate hydro-lyase (EC 4.2.1.49), encoded by PSPTO_5270.
- 4-Imidazolone-5-propanoate + H2O + H+ -> N-Formimino-L-glutamate in the cytosol. 4-imidazolone-5-propanoate amidohydrolase (EC 3.5.2.7), encoded by PSPTO_5277.
- H2O + N-Formimino-L-glutamate <-> NH3 + N-Formyl-L-glutamate in the cytosol. N-Formimino-L-glutamate iminohydrolase (EC 3.5.3.13), encoded by PSPTO_5171.
- N-Formyl-L-glutamate + H2O <-> Formate + L-Glutamate in the cytosol. N-Formyl-L-glutamate amidohydrolase (EC 3.5.1.68), encoded by PSPTO_5278.
- Formamide + L-Glutamate -> N-Formimino-L-glutamate + H2O in the cytosol. N-Formimino-L-glutamate formiminohydrolase (EC 3.5.3.8), encoded by PSPTO_5728.
- ATP + PRPP -> Phosphoribosyl-ATP + PPi + H+ in the cytosol. 1-(5-phospho-D-ribosyl)-ATP:diphosphate phospho-alpha-D-ribosyl-transferase (EC 2.4.2.17), encoded by PSPTO_4439.
- H2O + Phosphoribosyl-ATP -> Phosphoribosyl-AMP + PPi + 2 H+ in the cytosol. Phosphoribosyl-ATP pyrophosphohydrolase (EC 3.6.1.31), encoded by PSPTO_5154.
- phosphoribosylformiminoaicar-phosphate + H+ <-> phosphoribulosylformimino-AICAR-phosphate in the cytosol. N-(5'-Phospho-D-ribosylformimino)-5-amino-1- (5''-phospho-D-ribosyl)-4-imidazolecarboxamide ketol-isomerase (EC 5.3.1.16), encoded by PSPTO_5335.
- phosphoribulosylformimino-AICAR-phosphate + L-Glutamine -> D-erythro-imidazol-glycerol-phosphate + AICAR + L-Glutamate + 2 H+ in the cytosol. Imidazole-glycerol-3-phosphate synthase (EC 2.4.2.-, 4.1.3.-, 4.3.2.10), encoded by PSPTO_5335.
- D-erythro-imidazol-glycerol-phosphate -> imidazole acetol-phosphate + H2O in the cytosol. D-erythro-1-(Imidazol-4-yl)glycerol 3-phosphate hydro-lyase (EC 4.2.1.19), encoded by PSPTO_5338.

Genes: PSPTO_5278, PSPTO_5274, PSPTO_5728, PSPTO_5171, PSPTO_5277, PSPTO_5335, PSPTO_4439, PSPTO_5154, PSPTO_5270, PSPTO_5338

Subsystem: Histidine metabolism